Cardiolipin Biosynthesis CL(18:3(9Z,12Z,15Z)/20:1(11Z)/20:1(13Z)/20:1(13Z)) (SMP0082147, PW083163)

Organism: Arabidopsis thaliana
Category: Metabolite Pathway / Metabolic

Summary:
Cardiolipin (CL) is an important component of the inner mitochondrial membrane, and it is essential for the optimal function of numerous enzymes that are involved in mitochondrial energy metabolism (Wikipedia). Cardiolipin biosynthesis occurs mainly in the mitochondria. All membrane-localized enzymes are coloured dark green in the image. First, dihydroxyacetone phosphate (or glycerone phosphate) from glycolysis is used by the chloroplastic enzyme glycerol-3-phosphate dehydrogenase [NAD(+)] to synthesize sn-glycerol 3-phosphate. Second, the mitochondrial enzyme glycerol-3-phosphate acyltransferase esterifies an acyl-group to the sn-1 position of sn-glycerol 3-phosphate to form 1-acyl-sn-glycerol 3-phosphate (lysophosphatidic acid or LPA). Third, the enzyme 1-acyl-sn-glycerol-3-phosphate acyltransferase converts LPA into phosphatidic acid (PA or 1,2-diacyl-sn-glycerol 3-phosphate) by esterifying an acyl-group to the sn-2 position of the glycerol backbone. PA is then transferred to the inner mitochondrial membrane to continue cardiolipin synthesis. Fourth, magnesium-dependent phosphatidate cytidylyltransferase catalyzes the conversion of PA into CDP-diacylglycerol. Fifth, CDP-diacylglycerol--glycerol-3-phosphate 3-phosphatidyltransferase synthesizes phosphatidylglycerophosphate (PGP). Sixth, phosphatidylglycerophosphatase and protein-tyrosine phosphatase dephosphorylates PGP to form phosphatidylglycerol (PG). Last, cardiolipin synthase catalyzes the synthesis of cardiolipin by transferring a phosphatidyl group from a second CDP-diacylglycerol to PG. It requires a divalent metal cation cofactor.

Reactions and transport:
1. NADH + Dihydroxyacetone phosphate + Hydrogen Ion => NAD + Glycerol 3-phosphate; catalysed by Glycerol-3-phosphate dehydrogenase [NAD(+)], chloroplastic (DHAPRD)
2. alpha-Linolenoyl-CoA + Glycerol 3-phosphate => Coenzyme A + LPA(18:3(9Z,12Z,15Z)/0:0); catalysed by glycerol-3-phosphate acyltransferase 1 (GPAT1)
3. Gondoyl-CoA + LPA(18:3(9Z,12Z,15Z)/0:0) => Coenzyme A + PA(18:3(9Z,12Z,15Z)/20:1(11Z)); catalysed by 1-acyl-sn-glycerol-3-phosphate acyltransferase 3 (LPAT3)
4. Transport: PA(18:3(9Z,12Z,15Z)/20:1(11Z)) [Mitochondrial Outer Membrane] => PA(18:3(9Z,12Z,15Z)/20:1(11Z)) [Mitochondrial Inner Membrane]
5. PA(18:3(9Z,12Z,15Z)/20:1(11Z)) + Cytidine triphosphate => CDP-DG(18:3(9Z,12Z,15Z)/20:1(11Z)) + Pyrophosphate; catalysed by Phosphatidate cytidylyltransferase 1 (CDS1); EC 2.7.7.41
6. CDP-DG(18:3(9Z,12Z,15Z)/20:1(11Z)) + Glycerol 3-phosphate => PGP(18:3(9Z,12Z,15Z)/20:1(11Z)) + Cytidine monophosphate; catalysed by CDP-diacylglycerol--glycerol-3-phosphate 3-phosphatidyltransferase 1, chloroplastic (PGP1); EC 2.7.8.5
7. PGP(18:3(9Z,12Z,15Z)/20:1(11Z)) + Water => PG(18:3(9Z,12Z,15Z)/20:1(11Z)) + Phosphate; catalysed by Putative dual specificity protein phosphatase DSP8 (AT2G35680)
8. PG(18:3(9Z,12Z,15Z)/20:1(11Z)) + CDP-DG(20:1(13Z)/20:1(13Z)) => Cytidine monophosphate + CL(18:3(9Z,12Z,15Z)/20:1(11Z)/20:1(13Z)/20:1(13Z)); catalysed by Cardiolipin synthase (CMP-forming), mitochondrial (CLS)

Linked pathways:
Glycolysis via Dihydroxyacetone phosphate

Proteins:
Cardiolipin synthase (CMP-forming), mitochondrial (CLS, Q93YW7); Phosphatidate cytidylyltransferase 1 (CDS1, O04928); 1-acyl-sn-glycerol-3-phosphate acyltransferase 3 (LPAT3, Q9SYC8); Putative dual specificity protein phosphatase DSP8 (AT2G35680, Q9ZQP1); glycerol-3-phosphate acyltransferase 1 (GPAT1, Q9SHJ5); CDP-diacylglycerol--glycerol-3-phosphate 3-phosphatidyltransferase 1, chloroplastic (PGP1, O80952); Glycerol-3-phosphate dehydrogenase [NAD(+)] 1, chloroplastic (DHAPRD, Q9SCX9)

Metabolites:
CDP-DG(18:3(9Z,12Z,15Z)/20:1(11Z)); CDP-DG(20:1(13Z)/20:1(13Z)); CL(18:3(9Z,12Z,15Z)/20:1(11Z)/20:1(13Z)/20:1(13Z)); Coenzyme A; Cytidine monophosphate; Cytidine triphosphate; Dihydroxyacetone phosphate; Glycerol 3-phosphate; Gondoyl-CoA; Hydrogen Ion; LPA(18:3(9Z,12Z,15Z)/0:0); NAD; NADH; PA(18:3(9Z,12Z,15Z)/20:1(11Z)); PG(18:3(9Z,12Z,15Z)/20:1(11Z)); PGP(18:3(9Z,12Z,15Z)/20:1(11Z)); Phosphate; Pyrophosphate; Water; alpha-Linolenoyl-CoA

References:
PMID 22409430, PMID 22303259, PMID 9628582, PMID 27862469, PMID 14593172, PMID 12897259, PMID 11130712, PMID 14993207, PMID 9085581, PMID 12068104, PMID 10617197